AGORA2 Acinetobacter guillouiae NIPH 991: genome-scale metabolic model of Acinetobacter guillouiae NIPH 991 (version 2.01)
AGORA2 reconstructs the metabolism of human-associated microbes: drafts from KBase/ModelSEED refined with the DEMETER pipeline (Heinken et al. 2023, PMID 36658342).

The model has 1433 reactions, 1239 metabolites and 727 genes. Metabolites by compartment: cytosol 987, extracellular space 126, periplasm 126.

Subsystems (reactions, genes):
- Transport, periplasmatic: 265, 0
- Glycerophospholipid metabolism: 181, 41
- Fatty acid synthesis: 156, 34
- Exchange/demand reaction: 133, 107
- Nucleotide interconversion: 48, 28
- Valine, leucine, and isoleucine metabolism: 31, 43
- Lipopolysaccharide biosynthesis: 30, 12
- Citric acid cycle: 24, 17
- Glycolysis/gluconeogenesis: 23, 34
- Ubiquinone and other terpenoid-quinone biosynthesis: 22, 6
- Folate metabolism: 22, 21
- Cell wall biosynthesis: 22, 20
- Phenylalanine metabolism: 21, 21
- NAD metabolism: 20, 17
- Reactions with no subsystem: 20, 12
- Pyruvate metabolism: 19, 28
- Glycine, serine, alanine, and threonine metabolism: 19, 24
- Peptide metabolism: 18, 4
- Methionine and cysteine metabolism: 17, 18
- Arginine and proline metabolism: 16, 26
- Histidine metabolism: 16, 21
- Terpenoid backbone biosynthesis: 14, 8
- Glyoxylate and dicarboxylate metabolism: 13, 18
- Purine catabolism: 12, 10
- Vitamin B12 metabolism: 12, 5
- Purine synthesis: 12, 11
- Vitamin B2 metabolism: 12, 12
- Pentose phosphate pathway: 12, 11
- Benzoate degradation: 10, 21
- Vitamin B6 metabolism: 10, 7
- CoA synthesis: 10, 8
- Thiamine metabolism: 10, 9
- Alanine and aspartate metabolism: 10, 18
- Glutamate metabolism: 9, 9
- Tryptophan metabolism: 9, 16
- Pyrimidine synthesis: 9, 19
- Heme synthesis: 9, 8
- Lysine metabolism: 9, 5
- Butanoate metabolism: 8, 22
- Propanoate metabolism: 8, 10
- Fatty acid oxidation: 8, 11
- Aminosugar metabolism: 8, 9
- Urea cycle: 7, 5
- Sulfur metabolism: 7, 12
- Pyrimidine catabolism: 7, 4
- Tyrosine metabolism: 6, 11
- Beta-alanine metabolism: 5, 10
- Biotin metabolism: 5, 8
- Drug metabolism: 5, 1
- Unassigned: 5, 4
- Nucleotide salvage pathway: 4, 3
- Glutathione metabolism: 4, 8
- Pentose and glucuronate interconversions: 3, 3
- Tetrahydrobiopterin metabolism: 3, 4
- Cholesterol metabolism: 3, 2
- Fructose and mannose metabolism: 3, 4
- Naphthalene degradation: 3, 3
- Inositol phosphate metabolism: 3, 1
- Nitrogen metabolism: 3, 2
- ROS detoxification: 3, 7
- Polycyclic aromatic hydrocarbon degradation: 2, 3
- Nucleotide sugar metabolism: 2, 3
- Galactose metabolism: 2, 4
- tRNA Charging: 2, 2
- Others: 2, 2
- Carbon fixation pathways in prokaryotes: 1, 8
- Aminobenzoate degradation: 1, 4
- Phosphonate and phosphinate metabolism: 1, 1
- Miscellaneous: 1, 3
- Biosynthesis of siderophore group nonribosomal peptides: 1, 1
- Aminophosphonate metabolism: 1, 1
- Oxidative phosphorylation: 1, 1